Phosphatidylinositol phosphate metabolism in Homo sapiens
Subsystem of Generic genome-scale metabolic model of Homo sapiens (WalhoutLab/eFPA), a genome-scale metabolic model of Homo sapiens. It holds 20 reactions and 22 genes.

1. H8 Mannosyltransferase, Endoplasmic Reticulum (H8MTer_L)
   dolichyl-phosphate-D-mannose + gpi heparan sulfate → dolichyl-phosphate + H+ + Mannosyl-3-(Phosphoethanolaminyl-Mannosyl)-Glucosaminyl-Acylphosphatidylinositol (M4A)  (endoplasmic reticulum)
   Genes: PIGZ
   Evidence: PMID 15208306

2. H8 Mannosyltransferase, Endoplasmic Reticulum (H8MTer_U)
   dolichyl-phosphate-D-mannose + gpi heparan sulfate → dolichyl-phosphate + H+ + Mannosyl-3-(Phosphoethanolaminyl-Mannosyl)-Glucosaminyl-Acylphosphatidylinositol (M4A))  (endoplasmic reticulum)
   Genes: PIGZ
   Evidence: PMID 15208306

3. M4A Transamidase, Endoplasmic Reticulum (M4ATAer), EC 1.4.3.14
   glycophosphatidylinositol-(GPI)-anchored-protein-precursor + Mannosyl-3-(Phosphoethanolaminyl-Mannosyl)-Glucosaminyl-Acylphosphatidylinositol (M4A)) → gpi_sig + Mannosyl-3-(Phosphoethanolaminyl-Mannosyl)-Glucosaminyl-Acylphosphatidylinositol-Protein (M4A)  (endoplasmic reticulum)
   Genes: PIGS and PIGU and PIGK and GPAA1
   Evidence: PMID 10727241, 11483512, 12802054, 15208306, 9356492, 9468317

4. M4B Phosphoethanolaminyl Transferase, Endoplasmic Reticulum (M4BET2er)
   mem2emgacpail heparan sulfate + PE-LD pool → 1,2-diacylglycerol-LD-PE pool + Mannosyl-3-(Phosphoethanolaminyl-Mannosyl)-Glucosaminyl-Acylphosphatidylinositol (M4A))  (endoplasmic reticulum)
   Genes: PIGF and PIGG
   Evidence: PMID 15208306, 15632136

5. Phosphatidylinositol-3,4-Bisphosphate 4-Phosphatase (RE1447N), EC 3.1.3.66
   H2O + phosphatidylinositol-4,5-bisphosphate ⇌ 1-phosphatidyl-1D-myo-inositol-5-phosphate + Pi  (nucleus)
   Evidence: PMID 11756679, 7556092, 7567999, 9295334, 9356448

6. Phosphatidylinositol-3,4,5-Trisphosphate 3-Phosphatase (RE1448N), EC 3.1.3.67
   1-phosphatidyl-1D-myo-inositol-5-phosphate + H2O → PI pool + Pi  (nucleus)
   Evidence: PMID 7556092, 9367831

7. Phosphatidylinositol 3-Kinase (RE2973N), EC 2.7.1.137
   1-phosphatidyl-1D-myo-inositol-5-phosphate + ATP → ADP + H+ + phosphatidylinositol-3,5-bisphosphate  (nucleus)
   Genes: (PIK3C2A and PIK3C2B) or PIK3C2G
   Evidence: PMID 10358929, 11493657, 9043658, 9211928

8. 1-Phosphatidylinositol 4-Kinase (RE2972G), EC 2.7.1.67
   1-phosphatidyl-1D-myo-inositol-5-phosphate + ATP → ADP + H+ + phosphatidylinositol-4,5-bisphosphate  (Golgi apparatus)
   Genes: PI4KB or PI4KA
   Evidence: PMID 10358929, 11493657, 7961848, 9211928

9. Phosphatidylinositol 3-Kinase (RE2972R), EC 2.7.1.137
   1-phosphatidyl-1D-myo-inositol-5-phosphate + ATP → ADP + H+ + phosphatidylinositol-4,5-bisphosphate  (endoplasmic reticulum)
   Genes: PI4KB or PI4KA
   Evidence: PMID 10358929, 11493657, 9043658, 9211928

10. 1-Phosphatidylinositol-4-Phosphate 5-Kinase (RE2974G), EC 2.7.1.68
   ATP + 1-phosphatidyl-1D-myo-inositol-3-phosphate → ADP + H+ + phosphatidylinositol-3,5-bisphosphate  (Golgi apparatus)
   Genes: PIP5K1B or PIP5K1A or PIP5K1C
   Evidence: PMID 10231032, 10358929, 11493657, 9211928

11. 1-Phosphatidylinositol-4-Phosphate 5-Kinase (RE1957G), EC 2.7.1.68
   ATP + phosphatidylinositol-3,5-bisphosphate → ADP + H+ + phosphatidylinositol-3,4,5-trisphosphate  (Golgi apparatus)
   Genes: PIP5K1B or PIP5K1A or PIP5K1C
   Evidence: PMID 10231032, 10358929, 11493657, 9211928

12. 1-Phosphatidylinositol-4-Phosphate 5-Kinase (RE2974N), EC 2.7.1.68
   1-phosphatidyl-1D-myo-inositol-3-phosphate + ATP → ADP + H+ + phosphatidylinositol-3,5-bisphosphate  (nucleus)
   Evidence: PMID 10231032, 10358929, 11493657, 9211928

13. 1-Phosphatidylinositol-4-Phosphate 5-Kinase (RE2974R), EC 2.7.1.68
   1-phosphatidyl-1D-myo-inositol-3-phosphate + ATP → ADP + H+ + phosphatidylinositol-3,5-bisphosphate  (endoplasmic reticulum)
   Genes: PIP4K2A or PIP4K2C or PIP4K2B
   Evidence: PMID 10231032, 10358929, 11493657, 9211928

14. 1-Phosphatidylinositol-4-Phosphate 5-Kinase (RE1957R), EC 2.7.1.68
   ATP + phosphatidylinositol-3,5-bisphosphate → ADP + H+ + phosphatidylinositol-3,4,5-trisphosphate  (endoplasmic reticulum)
   Genes: PIP4K2A or PIP4K2C or PIP4K2B
   Evidence: PMID 10231032, 10358929, 11493657, 9211928

15. Phosphatidylinositol-3,4,5-Trisphosphate 3-Phosphatase (RE3268R), EC 3.1.3.67
   H2O + phosphatidylinositol-3,4,5-trisphosphate ⇌ phosphatidylinositol-3,5-bisphosphate + Pi  (endoplasmic reticulum)
   Genes: TPTE2
   Evidence: PMID 7556092

16. Phospholipase D (RE3273C), EC 3.1.4.4
   H2O + PI pool → H+ + inositol + phosphatidate-LD-PI pool  (cytosol)
   Genes: PLD2
   Evidence: PMID 3135804

17. Phospholipase D (RE3273G), EC 3.1.4.4
   H2O + PI pool → H+ + inositol + phosphatidate-LD-PI pool  (Golgi apparatus)
   Genes: PLD1
   Evidence: PMID 3135804

18. Phospholipase D (RE3273R), EC 3.1.4.4
   H2O + PI pool → H+ + inositol + phosphatidate-LD-PI pool  (endoplasmic reticulum)
   Genes: PLD1
   Evidence: PMID 3135804

19. Phosphatidylinositol-3,4-Bisphosphate 4-Phosphatase (RE1447M), EC 3.1.3.66
   H2O + phosphatidylinositol-4,5-bisphosphate ⇌ Pi + 1-phosphatidyl-1D-myo-inositol-5-phosphate  (mitochondria)
   Genes: OXSM
   Evidence: PMID 11756679, 7556092, 7567999, 9295334, 9356448

20. 1-Phosphatidylinositol 4-Kinase (RE2972M), EC 2.7.1.67
   ATP + 1-phosphatidyl-1D-myo-inositol-5-phosphate → ADP + H+ + phosphatidylinositol-4,5-bisphosphate  (mitochondria)
   Genes: PI4KB or PI4KA
   Evidence: PMID 10358929, 11493657, 7961848, 9211928

Genes: PIGZ, PIGS, PIGU, PIGK, GPAA1, PIGF, PIGG, OXSM, PIP5K1B, PIP5K1A, PIP5K1C, PIP4K2A, PIP4K2C, PIP4K2B, PI4KB, PI4KA, PIK3C2A, PIK3C2B, PIK3C2G, TPTE2, PLD2, PLD1